Fatty Acid Degradation in Ligilactobacillus salivarius
Subsystem of Lactobacillus salivarius strain LMG 14477 (Tjmoutinho/Lactobacillus), a genome-scale metabolic model of Ligilactobacillus salivarius. It holds 3 reactions and 4 genes.
The model file names no subsystems; reactions are grouped by the subsystem or pathway that their identifiers have in BiGG, VMH, KEGG or MetaCyc, so a group may be only a fragment of its pathway.

1. (S)-3-Hydroxybutanoyl-CoA:NAD+ oxidoreductase (rxn01451_c), EC 1.1.1.211, 1.1.1.35
   NAD + (S)-3-Hydroxybutyryl-CoA <-> NADH + H+ + Acetoacetyl-CoA  (cytosol)
   Genes: 1624__SBML_DOTESBML_DOT__peg_._2100 or 1624__SBML_DOTESBML_DOT__peg_._2100

2. primary_alcohol:NAD+ oxidoreductase (rxn05871_c), EC 1.1.1.1, 1.1.1.71
   NAD + 1-Alcohol <-> NADH + H+ + RCHO  (cytosol)
   Genes: 1624__SBML_DOTESBML_DOT__peg_._1945 or 1624__SBML_DOTESBML_DOT__peg_._1998 or 1624__SBML_DOTESBML_DOT__peg_._36

3. Acetyl-CoA:acetyl-CoA C-acetyltransferase (rxn00178_c), EC 2.3.1.9
   2 Acetyl-CoA -> CoA + Acetoacetyl-CoA  (cytosol)